AGORA2 Lachnospiraceae bacterium 6 1 63FAA: Respiration
Organism: Lachnospiraceae bacterium 6 1 63FAA
4 reactions and 8 genes.
Reactions are grouped by the subsystem they have in other AGORA2 strains.

- ADP [cytoplasm] + 4 H+ [extracellular] + phosphate [cytoplasm] -> ATP [cytoplasm] + H2O [cytoplasm] + 3 H+ [cytoplasm]. ATP synthase (four protons for one ATP) (EC 3.6.3.14), encoded by HMPREF0992_RS09910 and HMPREF0992_RS09905 and HMPREF0992_RS09895 and unknown gene and HMPREF0992_RS09890 and unknown genes and HMPREF0992_RS09900.
- 2 H+ [cytoplasm] + 0.5 O2 [cytoplasm] + Ubiquinol-8 [cytoplasm] -> H2O [cytoplasm] + 2 H+ [extracellular] + Ubiquinone-8 [cytoplasm]. cytochrome oxidase bd (ubiquinol-8: 2 protons) (EC 1.10.3.14), encoded by unknown genes and HMPREF0992_RS03255 and unknown genes.
- 5 H+ + 3 NADH + Nitrite -> 2 H2O + 3 NAD+ + Ammonium in the cytoplasm. nitrite Reductase (NADH) (EC 1.7.1.15), encoded by HMPREF0992_RS09530 or HMPREF0992_RS09525.
- 5 H+ + 3 NADPH + Nitrite -> 2 H2O + 3 NADP+ + Ammonium in the cytoplasm. Nitrite reductase (NADP) (EC 1.7.1.4), encoded by HMPREF0992_RS09530 or HMPREF0992_RS09525.